Cysteine and methionine metabolism - Rhodococcus sp. RDE2
KEGG pathway rhrd00270
Organism: Rhodococcus sp. RDE2 (Prokaryotes > Bacteria > Actinomycetota > Rhodococcus)
Projected from a reference pathway through KEGG orthologs, so not all of it need apply to this organism.
Only part of this genome's gene assignments is listed here.
Class: Metabolism > Amino acid metabolism

Methionine biosynthesis, aspartate => homoserine => methionine (module M00017, complete in this genome)
Step 1: L-Aspartate => 4-Phospho-L-aspartate. ATP + L-Aspartate <=> ADP + 4-Phospho-L-aspartate (R00480, EC 2.7.2.4). Catalysed by aspartate kinase: RDE2_03590.
Step 2: 4-Phospho-L-aspartate => L-Aspartate 4-semialdehyde. L-Aspartate 4-semialdehyde + Orthophosphate + NADP+ <=> 4-Phospho-L-aspartate + NADPH + H+ (R02291, EC 1.2.1.11). Catalysed by aspartate-semialdehyde dehydrogenase: asd (RDE2_03600).
Step 3: L-Aspartate 4-semialdehyde <=> L-Homoserine. L-Homoserine + NAD+ <=> L-Aspartate 4-semialdehyde + NADH + H+ (R01773, EC 1.1.1.3). Catalysed by homoserine dehydrogenase: RDE2_17070. Alternatively: L-Homoserine + NADP+ <=> L-Aspartate 4-semialdehyde + NADPH + H+ (R01775, EC 1.1.1.3). Catalysed by homoserine dehydrogenase: RDE2_17070.
Step 4: L-Homoserine <=> O-Succinyl-L-homoserine. Succinyl-CoA + L-Homoserine <=> CoA + O-Succinyl-L-homoserine (R01777, EC 2.3.1.46). Catalysed by homoserine O-acetyltransferase/O-succinyltransferase: metX (RDE2_34350), RDE2_45770.
Step 5: O-Succinyl-L-homoserine => L-Cystathionine. O-Succinyl-L-homoserine + L-Cysteine <=> L-Cystathionine + Succinate (R03260, EC 2.5.1.48). Catalysed by cystathionine gamma-synthase: RDE2_11750.
Step 6: From the product of step 3: L-Homoserine => O-Phospho-L-homoserine. ATP + L-Homoserine <=> ADP + O-Phospho-L-homoserine (R01771, EC 2.7.1.39). Catalysed by homoserine kinase: thrB (RDE2_17090).
Step 7: O-Phospho-L-homoserine => L-Cystathionine. Reaction R13363.
Step 8: L-Cystathionine => L-Homocysteine. L-Cystathionine + H2O <=> L-Homocysteine + Ammonia + Pyruvate (R01286, EC 4.4.1.13). Catalysed by cysteine-S-conjugate beta-lyase: RDE2_41070.
Step 9: L-Homocysteine => L-Methionine. 5-Methyltetrahydrofolate + L-Homocysteine <=> Tetrahydrofolate + L-Methionine (R00946, EC 2.1.1.13). Catalysed by 5-methyltetrahydrofolate--homocysteine methyltransferase: metH (RDE2_26010). Alternatively: 5-Methyltetrahydropteroyltri-L-glutamate + L-Homocysteine <=> Tetrahydropteroyltri-L-glutamate + L-Methionine (R04405, EC 2.1.1.14). Catalysed by 5-methyltetrahydropteroyltriglutamate--homocysteine methyltransferase: metE_1 (RDE2_37760), metE_2 (RDE2_39160), RDE2_39170.

Methionine degradation (module M00035, complete in this genome)
Step 1: L-Methionine => S-Adenosyl-L-methionine. Orthophosphate + Diphosphate + S-Adenosyl-L-methionine <=> ATP + L-Methionine + H2O (R00177, EC 2.5.1.6). Catalysed by S-adenosylmethionine synthetase: metK (RDE2_21920).
Step 2: S-Adenosyl-L-methionine => S-Adenosyl-L-homocysteine. S-Adenosyl-L-methionine + DNA cytosine <=> S-Adenosyl-L-homocysteine + 5-Methylcytosine in DNA (R04858, EC 2.1.1.37). Catalysed by DNA (cytosine-5)-methyltransferase 1: ydiP (RDE2_02500).
Step 3: S-Adenosyl-L-homocysteine => L-Homocysteine. S-Adenosyl-L-homocysteine + H2O <=> Adenosine + L-Homocysteine (R00192, EC 3.13.2.1). Catalysed by adenosylhomocysteinase: ahcY (RDE2_33430).
Step 4: L-Serine + L-Homocysteine => L-Cystathionine. L-Serine + L-Homocysteine <=> L-Cystathionine + H2O (R01290, EC 4.2.1.22). Catalysed by cystathionine beta-synthase: RDE2_11740.

Further reactions
- 5'-Methylthioadenosine => 5-Methylthio-D-ribose. 5'-Methylthioadenosine + H2O <=> Adenine + 5-Methylthio-D-ribose (R01401, EC 3.2.2.9). Catalysed by adenosylhomocysteine nucleosidase: RDE2_32380.
- S-Adenosyl-L-homocysteine => S-Ribosyl-L-homocysteine. S-Adenosyl-L-homocysteine + H2O <=> S-Ribosyl-L-homocysteine + Adenine (R00194, EC 3.2.2.9). Catalysed by adenosylhomocysteine nucleosidase: RDE2_32380.
- L-Serine <=> O-Acetyl-L-serine. L-Serine + Acetyl-CoA <=> O-Acetyl-L-serine + CoA (R00586, EC 2.3.1.30). Catalysed by serine O-acetyltransferase: RDE2_42370.
- Methanethiol => L-Methionine. O-Acetyl-L-homoserine + Methanethiol <=> L-Methionine + Acetate (R00651, EC 2.5.1.49). Catalysed by O-acetylhomoserine (thiol)-lyase: RDE2_44680.
- L-Homoserine => O-Acetyl-L-homoserine. Acetyl-CoA + L-Homoserine <=> CoA + O-Acetyl-L-homoserine (R01776, EC 2.3.1.31). Catalysed by homoserine O-acetyltransferase/O-succinyltransferase: metX, RDE2_45770.
- O-Acetyl-L-homoserine => L-Homocysteine. O-Acetyl-L-homoserine + Hydrogen sulfide <=> L-Homocysteine + Acetate (R01287, EC 2.5.1.49). Catalysed by O-acetylhomoserine (thiol)-lyase: RDE2_44680.
- O-Acetyl-L-homoserine => L-Homocysteine. O-Acetyl-L-homoserine + Thiosulfate + Thioredoxin + H+ <=> L-Homocysteine + Sulfite + Thioredoxin disulfide + Acetate (R02026). Catalysed by cystathionine gamma-synthase: RDE2_11750; O-acetylhomoserine (thiol)-lyase: RDE2_44680.
- O-Acetyl-L-homoserine => L-Cystathionine. O-Acetyl-L-homoserine + L-Cysteine <=> L-Cystathionine + Acetate (R03217, EC 2.5.1.48). Catalysed by cystathionine gamma-synthase: RDE2_11750.
- O-Succinyl-L-homoserine => 2-Oxobutanoate. O-Succinyl-L-homoserine + H2O <=> 2-Oxobutanoate + Succinate + Ammonia (R00999, EC 2.5.1.48). Catalysed by cystathionine gamma-synthase: RDE2_11750.
- 2-Oxobutanoate <=> (S)-2-Aminobutanoate. (S)-2-Aminobutanoate + 2-Oxoglutarate <=> 2-Oxobutanoate + L-Glutamate (R10991, EC 2.6.1.42). Catalysed by branched-chain amino acid aminotransferase: ilvE (RDE2_30320).
- (S)-2-Aminobutanoate => gamma-L-Glutamyl-L-2-aminobutyrate. ATP + L-Glutamate + (S)-2-Aminobutanoate <=> ADP + Orthophosphate + gamma-L-Glutamyl-L-2-aminobutyrate (R10993, EC 6.3.2.2). Catalysed by glutamate---cysteine ligase: gshA (RDE2_11270).
- O-Succinyl-L-homoserine => L-Homocysteine. O-Succinyl-L-homoserine + Hydrogen sulfide <=> L-Homocysteine + Succinate (R01288, EC 2.5.1.48, 2.5.1.-). Catalysed by cystathionine gamma-synthase: RDE2_11750; O-succinylhomoserine sulfhydrylase: metZ (RDE2_38910).
- L-Cysteine <=> Pyruvate. L-Cysteine + H2O <=> Hydrogen sulfide + Pyruvate + Ammonia (R00782, EC 4.4.1.13). Catalysed by cysteine-S-conjugate beta-lyase: RDE2_41070.
- Mercaptopyruvate => 3-Mercaptolactate. 3-Mercaptolactate + NAD+ <=> Mercaptopyruvate + NADH + H+ (R03104, EC 1.1.1.27). Catalysed by L-lactate dehydrogenase: ldh (RDE2_21040).
- L-Cysteine <=> D-Cysteine (R00903, EC 5.1.1.10). Catalysed by amino-acid racemase: RDE2_25820.
- L-Cystine => Thiocysteine. L-Cystine + H2O <=> Pyruvate + Ammonia + Thiocysteine (R02408, EC 4.4.1.13). Catalysed by cysteine-S-conjugate beta-lyase: RDE2_41070.
- O-Phospho-L-serine <=> 3-Phosphonooxypyruvate. O-Phospho-L-serine + 2-Oxoglutarate <=> 3-Phosphonooxypyruvate + L-Glutamate (R04173, EC 2.6.1.52). Catalysed by phosphoserine aminotransferase: serC (RDE2_09240).
- 3-Phosphonooxypyruvate <=> 3-Phospho-D-glycerate. 3-Phospho-D-glycerate + NAD+ <=> 3-Phosphonooxypyruvate + NADH + H+ (R01513, EC 1.1.1.95). Catalysed by D-3-phosphoglycerate dehydrogenase / 2-oxoglutarate reductase: serA (RDE2_31650).

Modules complete in this genome
- Cysteine biosynthesis, serine => cysteine (M00021)
- Methionine degradation (M00035)
- Methionine biosynthesis, aspartate => homoserine => methionine (M00017)
